A KEGG organism pathway
Organism: Bacteroides caecimuris (Prokaryotes > Bacteria > Bacteroidota > Bacteroides)
Genes are placed on KEGG's reference pathway by orthology. The organism may not use every step.
Only part of this genome's gene assignments is listed here. (part 3 of 5)

Reaction sequence 42 (genes listed for only part of it):
1. Malonyl-[acyl-carrier protein] <=> Malonyl-[acp] methyl ester. S-Adenosyl-L-methionine + Malonyl-[acyl-carrier protein] <=> S-Adenosyl-L-homocysteine + Malonyl-[acp] methyl ester (R09543, EC 2.1.1.197). Catalysed by malonyl-CoA O-methyltransferase: A4V03_11315.
2. Malonyl-[acp] methyl ester <=> 3-Ketoglutaryl-[acp] methyl ester. Malonyl-[acp] methyl ester + Malonyl-[acyl-carrier protein] <=> 3-Ketoglutaryl-[acp] methyl ester + CO2 + Acyl-carrier protein (R10115, EC 2.3.1.179). Catalysed by 3-oxoacyl-[acyl-carrier-protein] synthase II: A4V03_19180.
3. 3-Ketoglutaryl-[acp] methyl ester <=> 3-Hydroxyglutaryl-[acp] methyl ester. 3-Ketoglutaryl-[acp] methyl ester + NADPH + H+ <=> 3-Hydroxyglutaryl-[acp] methyl ester + NADP+ (R10116, EC 1.1.1.100). Catalysed by 3-oxoacyl-[acyl-carrier protein] reductase: A4V03_00890.
4. 3-Hydroxyglutaryl-[acp] methyl ester <=> Enoylglutaryl-[acp] methyl ester. Reaction R10117.
5. Enoylglutaryl-[acp] methyl ester <=> Glutaryl-[acp] methyl ester. Enoylglutaryl-[acp] methyl ester + NADPH + H+ <=> Glutaryl-[acp] methyl ester + NADP+ (R10118, EC 1.3.1.10). Catalysed by enoyl-[acyl-carrier protein] reductase I: A4V03_02500.
6. Glutaryl-[acp] methyl ester <=> 3-Ketopimeloyl-[acp] methyl ester. Glutaryl-[acp] methyl ester + Malonyl-[acyl-carrier protein] <=> 3-Ketopimeloyl-[acp] methyl ester + CO2 + Acyl-carrier protein (R10119, EC 2.3.1.179). Catalysed by 3-oxoacyl-[acyl-carrier-protein] synthase II: A4V03_19180.
7. 3-Ketopimeloyl-[acp] methyl ester <=> 3-Hydroxypimeloyl-[acp] methyl ester. 3-Ketopimeloyl-[acp] methyl ester + NADPH + H+ <=> 3-Hydroxypimeloyl-[acp] methyl ester + NADP+ (R10120, EC 1.1.1.100). Catalysed by 3-oxoacyl-[acyl-carrier protein] reductase: A4V03_00890.
8. 3-Hydroxypimeloyl-[acp] methyl ester <=> Enoylpimeloyl-[acp] methyl ester. Reaction R10121.
9. Enoylpimeloyl-[acp] methyl ester <=> Pimeloyl-[acyl-carrier protein] methyl ester. Enoylpimeloyl-[acp] methyl ester + NADPH + H+ <=> Pimeloyl-[acyl-carrier protein] methyl ester + NADP+ (R10122, EC 1.3.1.10). Catalysed by enoyl-[acyl-carrier protein] reductase I: A4V03_02500.
10. Pimeloyl-[acyl-carrier protein] methyl ester <=> Pimeloyl-[acyl-carrier protein]. Pimeloyl-[acyl-carrier protein] methyl ester + H2O <=> Pimeloyl-[acyl-carrier protein] + Methanol (R09725, EC 3.1.1.85). Catalysed by pimeloyl-[acyl-carrier protein] methyl ester esterase: A4V03_11310.

Reaction sequence 43:
1. L-Glutamine <=> Carbamoyl phosphate. 2 ATP + L-Glutamine + HCO3- + H2O <=> 2 ADP + Orthophosphate + L-Glutamate + Carbamoyl phosphate (R00575, EC 6.3.5.5). Catalysed by carbamoyl-phosphate synthase large subunit: A4V03_01325, A4V03_10135; carbamoyl-phosphate synthase small subunit: A4V03_10140.
2. Carbamoyl phosphate <=> N-Carbamoyl-L-aspartate. Carbamoyl phosphate + L-Aspartate <=> Orthophosphate + N-Carbamoyl-L-aspartate (R01397, EC 2.1.3.2). Catalysed by aspartate carbamoyltransferase catalytic subunit: A4V03_09115.
3. N-Carbamoyl-L-aspartate <=> (S)-Dihydroorotate. (S)-Dihydroorotate + H2O <=> N-Carbamoyl-L-aspartate (R01993, EC 3.5.2.3). Catalysed by dihydroorotase: A4V03_06275.
4. (S)-Dihydroorotate <=> Orotate. (S)-Dihydroorotate + Fumarate <=> Orotate + Succinate (R01867, EC 1.3.98.1). Catalysed by dihydroorotate dehydrogenase (fumarate): A4V03_10890. Alternatively: (S)-Dihydroorotate + NAD+ <=> Orotate + H+ + NADH (R01869, EC 1.3.1.14). Catalysed by dihydroorotate dehydrogenase (NAD+) catalytic subunit: A4V03_08455.
5. Orotate + 5-Phospho-alpha-D-ribose 1-diphosphate <=> Orotidine 5'-phosphate. Orotidine 5'-phosphate + Diphosphate <=> Orotate + 5-Phospho-alpha-D-ribose 1-diphosphate (R01870, EC 2.4.2.10). Catalysed by orotate phosphoribosyltransferase: A4V03_00765.
6. Orotidine 5'-phosphate <=> UMP. Orotidine 5'-phosphate <=> UMP + CO2 (R00965, EC 4.1.1.23). Catalysed by orotidine-5'-phosphate decarboxylase: A4V03_02560.

Reaction sequence 44 (genes listed for only part of it):
1. Chorismate <=> Isochorismate (R01717, EC 5.4.4.2). Catalysed by isochorismate synthase: A4V03_05590.
2. Isochorismate <=> 2-Succinyl-5-enolpyruvyl-6-hydroxy-3-cyclohexene-1-carboxylate. Isochorismate + 2-Oxoglutarate <=> 2-Succinyl-5-enolpyruvyl-6-hydroxy-3-cyclohexene-1-carboxylate + CO2 (R08165, EC 2.2.1.9). Catalysed by 2-succinyl-5-enolpyruvyl-6-hydroxy-3-cyclohexene-1-carboxylate synthase: A4V03_05595.
3. 2-Succinyl-5-enolpyruvyl-6-hydroxy-3-cyclohexene-1-carboxylate <=> (1R,6R)-6-Hydroxy-2-succinylcyclohexa-2,4-diene-1-carboxylate. Reaction R08166.
4. (1R,6R)-6-Hydroxy-2-succinylcyclohexa-2,4-diene-1-carboxylate <=> 2-Succinylbenzoate. 2-Succinylbenzoate + H2O <=> (1R,6R)-6-Hydroxy-2-succinylcyclohexa-2,4-diene-1-carboxylate (R04031, EC 4.2.1.113). Catalysed by o-succinylbenzoate synthase: A4V03_05605.
5. 2-Succinylbenzoate <=> 2-Succinylbenzoyl-CoA. ATP + 2-Succinylbenzoate + CoA <=> AMP + Diphosphate + 2-Succinylbenzoyl-CoA (R04030, EC 6.2.1.26). Catalysed by o-succinylbenzoate---CoA ligase: A4V03_05610.
6. 2-Succinylbenzoyl-CoA <=> 1,4-Dihydroxy-2-naphthoyl-CoA. 2-Succinylbenzoyl-CoA <=> 1,4-Dihydroxy-2-naphthoyl-CoA + H2O (R07263, EC 4.1.3.36). Catalysed by naphthoate synthase: A4V03_05600.
7. 1,4-Dihydroxy-2-naphthoyl-CoA <=> 1,4-Dihydroxy-2-naphthoate. Reaction R07262.
8. 1,4-Dihydroxy-2-naphthoate + all-trans-Polyprenyl diphosphate <=> Demethylmenaquinol. all-trans-Polyprenyl diphosphate + 1,4-Dihydroxy-2-naphthoate <=> Demethylmenaquinol + Diphosphate + CO2 (R10757, EC 2.5.1.74). Catalysed by 1,4-dihydroxy-2-naphthoate polyprenyltransferase: A4V03_13015.
9. Demethylmenaquinol <=> Menaquinol. Demethylmenaquinol + S-Adenosyl-L-methionine <=> Menaquinol + S-Adenosyl-L-homocysteine (R09736, EC 2.1.1.163). Catalysed by demethylmenaquinone methyltransferase / 2-methoxy-6-polyprenyl-1,4-benzoquinol methylase: A4V03_02595.

Reaction sequence 45 (genes listed for only part of it):
1. L-Aspartate <=> 4-Phospho-L-aspartate. Reaction R00480 (A4V03_11080, A4V03_14610), as in step 1 of reaction sequence 6.
2. 4-Phospho-L-aspartate <=> L-Aspartate 4-semialdehyde. Reaction R02291 (A4V03_00360), as in step 2 of reaction sequence 6.
3. L-Aspartate 4-semialdehyde <=> L-Homoserine. L-Homoserine + NAD+ <=> L-Aspartate 4-semialdehyde + NADH + H+ (R01773, EC 1.1.1.3). Catalysed by bifunctional aspartokinase / homoserine dehydrogenase 1: A4V03_14610. Alternatively: L-Homoserine + NADP+ <=> L-Aspartate 4-semialdehyde + NADPH + H+ (R01775, EC 1.1.1.3). Catalysed by bifunctional aspartokinase / homoserine dehydrogenase 1: A4V03_14610.
4. L-Homoserine <=> O-Succinyl-L-homoserine. Succinyl-CoA + L-Homoserine <=> CoA + O-Succinyl-L-homoserine (R01777, EC 2.3.1.46). Catalysed by homoserine O-succinyltransferase/O-acetyltransferase: A4V03_14660.
5. O-Succinyl-L-homoserine <=> L-Cystathionine. Reaction R03260.
6. From the product of step 3: L-Homoserine <=> O-Phospho-L-homoserine. Reaction R01771.
7. O-Phospho-L-homoserine <=> L-Cystathionine. Reaction R13363.
8. L-Cystathionine <=> L-Homocysteine. L-Cystathionine + H2O <=> L-Homocysteine + Ammonia + Pyruvate (R01286, EC 4.4.1.13). Catalysed by cysteine-S-conjugate beta-lyase: A4V03_02230.
9. L-Homocysteine <=> L-Methionine. 5-Methyltetrahydrofolate + L-Homocysteine <=> Tetrahydrofolate + L-Methionine (R00946, EC 2.1.1.13). Catalysed by 5-methyltetrahydrofolate--homocysteine methyltransferase: A4V03_05800.

Reaction sequence 46 (genes listed for only part of it):
1. Sulfur-carrier protein <=> Adenylyl-[sulfur-carrier protein]. Reaction R07459.
2. Adenylyl-[sulfur-carrier protein] <=> Thiocarboxy-[sulfur-carrier protein]. Reaction R07461.
3. New starting compound: L-Tyrosine <=> Iminoglycine. L-Tyrosine + S-Adenosyl-L-methionine + Reduced acceptor <=> Iminoglycine + 4-Cresol + 5'-Deoxyadenosine + L-Methionine + Acceptor (R10246, EC 4.1.99.19). Catalysed by 2-iminoacetate synthase: A4V03_09505, A4V03_12785.
4. 1-Deoxy-D-xylulose 5-phosphate + Iminoglycine + Thiocarboxy-[sulfur-carrier protein] <=> 2-[(2R,5Z)-2-Carboxy-4-methylthiazol-5(2H)-ylidene]ethyl phosphate. 1-Deoxy-D-xylulose 5-phosphate + Iminoglycine + Thiocarboxy-[sulfur-carrier protein] <=> 2-[(2R,5Z)-2-Carboxy-4-methylthiazol-5(2H)-ylidene]ethyl phosphate + Sulfur-carrier protein + 2 H2O (R10247, EC 2.8.1.10). Catalysed by thiazole synthase: A4V03_09495.
5. 2-[(2R,5Z)-2-Carboxy-4-methylthiazol-5(2H)-ylidene]ethyl phosphate <=> 2-(2-Carboxy-4-methylthiazol-5-yl)ethyl phosphate. Reaction R09977.
6. New starting compound: Aminoimidazole ribotide <=> 4-Amino-2-methyl-5-(phosphooxymethyl)pyrimidine. Aminoimidazole ribotide + S-Adenosyl-L-methionine <=> 4-Amino-2-methyl-5-(phosphooxymethyl)pyrimidine + 5'-Deoxyadenosine + L-Methionine + Formate + CO (R03472, EC 4.1.99.17). Catalysed by phosphomethylpyrimidine synthase: A4V03_09500.
7. 4-Amino-2-methyl-5-(phosphooxymethyl)pyrimidine <=> 4-Amino-5-hydroxymethyl-2-methylpyrimidine diphosphate. ATP + 4-Amino-2-methyl-5-(phosphooxymethyl)pyrimidine <=> ADP + 4-Amino-5-hydroxymethyl-2-methylpyrimidine diphosphate (R04509, EC 2.7.4.7). Catalysed by hydroxymethylpyrimidine/phosphomethylpyrimidine kinase: A4V03_08860.
8. 4-Amino-5-hydroxymethyl-2-methylpyrimidine diphosphate + 2-(2-Carboxy-4-methylthiazol-5-yl)ethyl phosphate <=> Thiamin monophosphate. 4-Amino-5-hydroxymethyl-2-methylpyrimidine diphosphate + 2-(2-Carboxy-4-methylthiazol-5-yl)ethyl phosphate <=> Thiamin monophosphate + Diphosphate + CO2 (R10712, EC 2.5.1.3). Catalysed by thiamine-phosphate pyrophosphorylase: A4V03_09490, A4V03_09515.
9. Thiamin monophosphate <=> Thiamin diphosphate. ATP + Thiamin monophosphate <=> ADP + Thiamin diphosphate (R00617, EC 2.7.4.16). Catalysed by thiamine-monophosphate kinase: A4V03_14865.

Reaction sequence 47 (genes listed for only part of it):
1. L-Glutamate <=> N-Acetyl-L-glutamate. Reaction R00259.
2. N-Acetyl-L-glutamate <=> N-Acetyl-L-glutamate 5-phosphate. ATP + N-Acetyl-L-glutamate <=> ADP + N-Acetyl-L-glutamate 5-phosphate (R02649, EC 2.7.2.8). Catalysed by acetylglutamate kinase: A4V03_19370.
3. N-Acetyl-L-glutamate 5-phosphate <=> N-Acetyl-L-glutamate 5-semialdehyde. N-Acetyl-L-glutamate 5-semialdehyde + Orthophosphate + NADP+ <=> N-Acetyl-L-glutamate 5-phosphate + NADPH + H+ (R03443, EC 1.2.1.38). Catalysed by N-acetyl-gamma-glutamyl-phosphate reductase: A4V03_00825.
4. N-Acetyl-L-glutamate 5-semialdehyde <=> N-Acetylornithine. N-Acetylornithine + 2-Oxoglutarate <=> N-Acetyl-L-glutamate 5-semialdehyde + L-Glutamate (R02283, EC 2.6.1.11). Catalysed by acetylornithine/N-succinyldiaminopimelate aminotransferase: A4V03_00820.
5. N-Acetylornithine + Carbamoyl phosphate <=> N-Acetyl-L-citrulline. Reaction R07245.
6. N-Acetyl-L-citrulline <=> L-Citrulline. N-Acetyl-L-citrulline + H2O <=> Acetate + L-Citrulline (R09107, EC 3.5.1.16). Catalysed by acetylornithine deacetylase: A4V03_20005.
7. L-Citrulline + L-Aspartate <=> N-(L-Arginino)succinate. ATP + L-Citrulline + L-Aspartate <=> AMP + Diphosphate + N-(L-Arginino)succinate (R01954, EC 6.3.4.5). Catalysed by argininosuccinate synthase: A4V03_00830.
8. N-(L-Arginino)succinate <=> L-Arginine + Fumarate. N-(L-Arginino)succinate <=> Fumarate + L-Arginine (R01086, EC 4.3.2.1). Catalysed by argininosuccinate lyase: A4V03_00775.

Reaction sequence 48 (genes listed for only part of it):
1. Phosphoenolpyruvate + D-Erythrose 4-phosphate <=> 2-Dehydro-3-deoxy-D-arabino-heptonate 7-phosphate. Reaction R01826.
2. 2-Dehydro-3-deoxy-D-arabino-heptonate 7-phosphate <=> 3-Dehydroquinate. 2-Dehydro-3-deoxy-D-arabino-heptonate 7-phosphate <=> 3-Dehydroquinate + Orthophosphate (R03083, EC 4.2.3.4). Catalysed by 3-dehydroquinate synthase: A4V03_01795.
3. 3-Dehydroquinate <=> 3-Dehydroshikimate. 3-Dehydroquinate <=> 3-Dehydroshikimate + H2O (R03084, EC 4.2.1.10). Catalysed by 3-dehydroquinate dehydratase II: A4V03_17400.
4. 3-Dehydroshikimate <=> Shikimate. Reaction R02413.
5. Shikimate <=> Shikimate 3-phosphate. ATP + Shikimate <=> ADP + Shikimate 3-phosphate (R02412, EC 2.7.1.71). Catalysed by shikimate kinase: A4V03_19345.
6. Shikimate 3-phosphate <=> 5-O-(1-Carboxyvinyl)-3-phosphoshikimate. Phosphoenolpyruvate + Shikimate 3-phosphate <=> Orthophosphate + 5-O-(1-Carboxyvinyl)-3-phosphoshikimate (R03460, EC 2.5.1.19). Catalysed by 3-phosphoshikimate 1-carboxyvinyltransferase: A4V03_14000.
7. 5-O-(1-Carboxyvinyl)-3-phosphoshikimate <=> Chorismate. 5-O-(1-Carboxyvinyl)-3-phosphoshikimate <=> Chorismate + Orthophosphate (R01714, EC 4.2.3.5). Catalysed by chorismate synthase: A4V03_13540.

Reaction sequence 49 (genes listed for only part of it):
1. Oxaloacetate + Propanoyl-CoA <=> 2-Methylcitrate. 2-Methylcitrate + CoA <=> Propanoyl-CoA + Oxaloacetate + H2O (R00931, EC 2.3.3.5). Catalysed by 2-methylcitrate synthase: A4V03_13480.
2. 2-Methylcitrate <=> 2-Methyl-trans-aconitate. Reaction R11263.
3. 2-Methyl-trans-aconitate <=> (Z)-But-2-ene-1,2,3-tricarboxylate. Reaction R11264.
4. (Z)-But-2-ene-1,2,3-tricarboxylate <=> (2S,3R)-3-Hydroxybutane-1,2,3-tricarboxylate. (2S,3R)-3-Hydroxybutane-1,2,3-tricarboxylate <=> (Z)-But-2-ene-1,2,3-tricarboxylate + H2O (R04425, EC 4.2.1.99). Catalysed by aconitate hydratase A / 2-methylisocitrate dehydratase: A4V03_13490.
5. (2S,3R)-3-Hydroxybutane-1,2,3-tricarboxylate <=> Succinate. Reaction R00409.
6. Succinate <=> Fumarate. Reaction R02164 (sdhA, A4V03_17830, A4V03_17820), as in step 8 of reaction sequence 36.
7. Fumarate <=> (S)-Malate. Reaction R01082 (A4V03_14265), as in step 9 of reaction sequence 36.
8. (S)-Malate <=> Oxaloacetate. Reaction R00342 (A4V03_01535, A4V03_15615), as in step 10 of reaction sequence 36.

Reaction sequence 50 (genes listed for only part of it):
1. IMP <=> Xanthosine 5'-phosphate. IMP + NAD+ + H2O <=> Xanthosine 5'-phosphate + NADH + H+ (R01130, EC 1.1.1.205). Catalysed by IMP dehydrogenase: A4V03_01210.
2. Xanthosine 5'-phosphate <=> GMP. ATP + Xanthosine 5'-phosphate + Ammonia <=> AMP + Diphosphate + GMP (R01230, EC 6.3.5.2). Catalysed by GMP synthase (glutamine-hydrolysing): A4V03_02770. Alternatively: ATP + Xanthosine 5'-phosphate + L-Glutamine + H2O <=> AMP + Diphosphate + GMP + L-Glutamate (R01231, EC 6.3.5.2). Catalysed by GMP synthase (glutamine-hydrolysing): A4V03_02770.
3. GMP <=> GDP. ATP + GMP <=> ADP + GDP (R00332, EC 2.7.4.8). Catalysed by guanylate kinase: A4V03_13050.
4. GDP <=> GTP. Reaction R00330.

Reaction sequence 51 (genes listed for only part of it):
1. D-Glucuronate <=> D-Fructuronate (R01482, EC 5.3.1.12). Catalysed by glucuronate isomerase: A4V03_08750.
2. D-Fructuronate <=> D-Mannonate. Reaction R02454.
3. D-Mannonate <=> 2-Dehydro-3-deoxy-D-gluconate. D-Mannonate <=> 2-Dehydro-3-deoxy-D-gluconate + H2O (R05606, EC 4.2.1.8). Catalysed by mannonate dehydratase: A4V03_05615, A4V03_11260.
4. 2-Dehydro-3-deoxy-D-gluconate <=> 2-Dehydro-3-deoxy-6-phospho-D-gluconate. Reaction R01541 (A4V03_10300), as in step 4 of reaction sequence 16.
5. 2-Dehydro-3-deoxy-6-phospho-D-gluconate <=> Pyruvate + D-Glyceraldehyde 3-phosphate. Reaction R05605 (A4V03_10290), as in step 5 of reaction sequence 16.

Reaction sequence 52 (genes listed for only part of it):
1. Acetyl-CoA <=> Malonyl-CoA. ATP + Acetyl-CoA + HCO3- <=> ADP + Orthophosphate + Malonyl-CoA (R00742, EC 6.4.1.2). Catalysed by acetyl-CoA carboxylase, biotin carboxylase subunit: A4V03_12970.
2. Malonyl-CoA <=> Malonyl-[acyl-carrier protein]. Malonyl-CoA + Acyl-carrier protein <=> CoA + Malonyl-[acyl-carrier protein] (R01626, EC 2.3.1.39). Catalysed by [acyl-carrier-protein] S-malonyltransferase: A4V03_08865.
3. From the substrate of step 1: Acetyl-CoA <=> Acetyl-[acyl-carrier protein]. Reaction R01624.
4. Acetyl-[acyl-carrier protein] + Malonyl-[acyl-carrier protein] <=> Acetoacetyl-[acp]. Reaction R04355 (A4V03_19180), as in step 1 of reaction sequence 1.
  Alternative to steps 3-4: Acetyl-CoA + Malonyl-[acyl-carrier protein] <=> Acetoacetyl-[acp]. Acetyl-CoA + Malonyl-[acyl-carrier protein] <=> Acetoacetyl-[acp] + CoA + CO2 (R10707, EC 2.3.1.180). Catalysed by 3-oxoacyl-[acyl-carrier-protein] synthase III: A4V03_01155.

Reaction sequence 53 (genes listed for only part of it):
1. D-Fructose 6-phosphate <=> D-Glucosamine 6-phosphate. L-Glutamine + D-Fructose 6-phosphate <=> L-Glutamate + D-Glucosamine 6-phosphate (R00768, EC 2.6.1.16). Catalysed by glutamine---fructose-6-phosphate transaminase (isomerizing): A4V03_10150.
2. D-Glucosamine 6-phosphate <=> alpha-D-Glucosamine 1-phosphate. Reaction R02060.
3. alpha-D-Glucosamine 1-phosphate <=> N-Acetyl-alpha-D-glucosamine 1-phosphate. Reaction R05332.
4. N-Acetyl-alpha-D-glucosamine 1-phosphate <=> UDP-N-acetyl-alpha-D-glucosamine. Reaction R00416.
5. UDP-N-acetyl-alpha-D-glucosamine <=> UDP-N-acetyl-3-(1-carboxyvinyl)-D-glucosamine. Phosphoenolpyruvate + UDP-N-acetyl-alpha-D-glucosamine <=> UDP-N-acetyl-3-(1-carboxyvinyl)-D-glucosamine + Orthophosphate (R00660, EC 2.5.1.7). Catalysed by UDP-N-acetylglucosamine 1-carboxyvinyltransferase: A4V03_13070.
6. UDP-N-acetyl-3-(1-carboxyvinyl)-D-glucosamine <=> UDP-N-acetylmuramate. UDP-N-acetylmuramate + NAD+ <=> UDP-N-acetyl-3-(1-carboxyvinyl)-D-glucosamine + NADH + H+ (R03191, EC 1.3.1.98). Catalysed by UDP-N-acetylmuramate dehydrogenase: A4V03_11045. Alternatively: UDP-N-acetylmuramate + NADP+ <=> UDP-N-acetyl-3-(1-carboxyvinyl)-D-glucosamine + NADPH + H+ (R03192, EC 1.3.1.98). Catalysed by UDP-N-acetylmuramate dehydrogenase: A4V03_11045.

Reaction sequence 54:
1. Chorismate <=> Prephenate (R01715, EC 5.4.99.5). Catalysed by chorismate mutase: A4V03_01630.
2. Prephenate <=> Phenylpyruvate. Prephenate <=> Phenylpyruvate + H2O + CO2 (R01373, EC 4.2.1.51). Catalysed by prephenate dehydratase: A4V03_01640.
3. Phenylpyruvate <=> L-Phenylalanine. L-Phenylalanine + 2-Oxoglutarate <=> Phenylpyruvate + L-Glutamate (R00694, EC 2.6.1.1, 2.6.1.9). Catalysed by aspartate aminotransferase: A4V03_11410, A4V03_14670; histidinol-phosphate aminotransferase: A4V03_05910, A4V03_19245.

Reaction sequence 55:
1. Dimethylallyl diphosphate + Isopentenyl diphosphate <=> Geranyl diphosphate. Dimethylallyl diphosphate + Isopentenyl diphosphate <=> Diphosphate + Geranyl diphosphate (R01658, EC 2.5.1.1). Catalysed by geranylgeranyl diphosphate synthase, type II: A4V03_13425.
2. Geranyl diphosphate + Isopentenyl diphosphate <=> trans,trans-Farnesyl diphosphate. Geranyl diphosphate + Isopentenyl diphosphate <=> Diphosphate + trans,trans-Farnesyl diphosphate (R02003, EC 2.5.1.10). Catalysed by geranylgeranyl diphosphate synthase, type II: A4V03_13425.
3. trans,trans-Farnesyl diphosphate + Isopentenyl diphosphate <=> Geranylgeranyl diphosphate. trans,trans-Farnesyl diphosphate + Isopentenyl diphosphate <=> Diphosphate + Geranylgeranyl diphosphate (R02061, EC 2.5.1.29). Catalysed by geranylgeranyl diphosphate synthase, type II: A4V03_13425.

Reaction sequence 56 (genes listed for only part of it):
1. L-Methionine <=> S-Adenosyl-L-methionine. Orthophosphate + Diphosphate + S-Adenosyl-L-methionine <=> ATP + L-Methionine + H2O (R00177, EC 2.5.1.6). Catalysed by S-adenosylmethionine synthetase: A4V03_18450.
2. S-Adenosyl-L-methionine <=> S-Adenosyl-L-homocysteine. S-Adenosyl-L-methionine + DNA cytosine <=> S-Adenosyl-L-homocysteine + 5-Methylcytosine in DNA (R04858, EC 2.1.1.37). Catalysed by DNA (cytosine-5)-methyltransferase 1: A4V03_04650, A4V03_05100, A4V03_17130.
3. S-Adenosyl-L-homocysteine <=> L-Homocysteine. S-Adenosyl-L-homocysteine + H2O <=> Adenosine + L-Homocysteine (R00192, EC 3.13.2.1). Catalysed by adenosylhomocysteinase: A4V03_16765.
4. L-Serine + L-Homocysteine <=> L-Cystathionine. Reaction R01290.

Reaction sequence 57 (genes listed for only part of it):
1. IMP <=> N6-(1,2-Dicarboxyethyl)-AMP. GTP + IMP + L-Aspartate <=> GDP + Orthophosphate + N6-(1,2-Dicarboxyethyl)-AMP (R01135, EC 6.3.4.4). Catalysed by adenylosuccinate synthase: A4V03_12825.
2. N6-(1,2-Dicarboxyethyl)-AMP <=> AMP. N6-(1,2-Dicarboxyethyl)-AMP <=> Fumarate + AMP (R01083, EC 4.3.2.2). Catalysed by adenylosuccinate lyase: A4V03_01350.
3. AMP <=> ADP. ATP + AMP <=> 2 ADP (R00127, EC 2.7.4.3). Catalysed by adenylate kinase: A4V03_03240.
4. ADP <=> ATP. Reaction R00331.

Reaction sequence 58 (genes listed for only part of it):
1. UMP <=> UDP. ATP + UMP <=> ADP + UDP (R00158, EC 2.7.4.22). Catalysed by uridylate kinase: A4V03_14225.
2. UDP <=> UTP. Reaction R00156.
3. UTP <=> CTP. ATP + UTP + Ammonia <=> ADP + Orthophosphate + CTP (R00571, EC 6.3.4.2). Catalysed by CTP synthase: A4V03_10015. Alternatively: ATP + UTP + L-Glutamine + H2O <=> ADP + Orthophosphate + CTP + L-Glutamate (R00573, EC 6.3.4.2). Catalysed by CTP synthase: A4V03_10015.
4. CTP <=> CDP. Reaction R00570.

Reaction sequence 59:
1. Propanoyl-CoA <=> (S)-Methylmalonyl-CoA. ATP + Propanoyl-CoA + HCO3- <=> ADP + Orthophosphate + (S)-Methylmalonyl-CoA (R01859, EC 6.4.1.3). Catalysed by propionyl-CoA carboxylase beta subunit: A4V03_12980.
2. (S)-Methylmalonyl-CoA <=> (R)-Methylmalonyl-CoA. (R)-Methylmalonyl-CoA <=> (S)-Methylmalonyl-CoA (R02765, EC 5.1.99.1). Catalysed by methylmalonyl-CoA/ethylmalonyl-CoA epimerase: A4V03_12420.
3. (R)-Methylmalonyl-CoA <=> Succinyl-CoA (R00833, EC 5.4.99.2). Catalysed by methylmalonyl-CoA mutase: A4V03_13655, A4V03_13660.

Reaction sequence 60 (genes listed for only part of it):
1. D-Galactose <=> alpha-D-Galactose (R10619, EC 5.1.3.3). Catalysed by aldose 1-epimerase: A4V03_06545, A4V03_06600, A4V03_19840.
2. alpha-D-Galactose <=> alpha-D-Galactose 1-phosphate. ATP + alpha-D-Galactose <=> ADP + alpha-D-Galactose 1-phosphate (R01092, EC 2.7.1.6). Catalysed by galactokinase: A4V03_06590.
3. alpha-D-Galactose 1-phosphate + UDP-glucose <=> UDP-alpha-D-galactose + D-Glucose 1-phosphate. Reaction R00955.
4. UDP-alpha-D-galactose <=> UDP-glucose. Reaction R00291 (A4V03_09800), as in step 1 of reaction sequence 34.

Reaction sequence 61 (genes listed for only part of it):
1. GMP <=> Guanosine. GMP + H2O <=> Guanosine + Orthophosphate (R01227, EC 3.1.3.5). Catalysed by 5'-nucleotidase: A4V03_15505; 5'/3'-nucleotidase: A4V03_01920.
2. Guanosine <=> Guanine. Guanosine + Orthophosphate <=> Guanine + alpha-D-Ribose 1-phosphate (R02147, EC 2.4.2.1). Catalysed by purine-nucleoside phosphorylase: A4V03_14860.
3. Guanine <=> Xanthine. Guanine + H2O <=> Xanthine + Ammonia (R01676, EC 3.5.4.3). Catalysed by guanine deaminase: A4V03_06440.
4. Xanthine <=> Urate. Reaction R02103 or R02107.

Reaction sequence 62 (genes listed for only part of it):
1. 5-(2-Hydroxyethyl)-4-methylthiazole <=> 4-Methyl-5-(2-phosphooxyethyl)thiazole. Reaction R04448.
2. New starting compound: 4-Amino-5-hydroxymethyl-2-methylpyrimidine <=> 4-Amino-2-methyl-5-(phosphooxymethyl)pyrimidine. ATP + 4-Amino-5-hydroxymethyl-2-methylpyrimidine <=> ADP + 4-Amino-2-methyl-5-(phosphooxymethyl)pyrimidine (R03471, EC 2.7.1.49). Catalysed by hydroxymethylpyrimidine/phosphomethylpyrimidine kinase: A4V03_08860.
3. 4-Amino-2-methyl-5-(phosphooxymethyl)pyrimidine <=> 4-Amino-5-hydroxymethyl-2-methylpyrimidine diphosphate. Reaction R04509 (A4V03_08860), as in step 7 of reaction sequence 46.
4. 4-Amino-5-hydroxymethyl-2-methylpyrimidine diphosphate + 4-Methyl-5-(2-phosphooxyethyl)thiazole <=> Thiamin monophosphate. 4-Amino-5-hydroxymethyl-2-methylpyrimidine diphosphate + 4-Methyl-5-(2-phosphooxyethyl)thiazole <=> Diphosphate + Thiamin monophosphate (R03223, EC 2.5.1.3). Catalysed by thiamine-phosphate pyrophosphorylase: A4V03_09490, A4V03_09515.

Further reactions:
  Pyruvate <=> Oxaloacetate. ATP + Pyruvate + HCO3- <=> ADP + Orthophosphate + Oxaloacetate (R00344, EC 6.4.1.1). Catalysed by pyruvate carboxylase subunit B: A4V03_12475, A4V03_17835.
  (2S)-Ethylmalonyl-CoA <=> (2R)-Ethylmalonyl-CoA (R09979, EC 5.1.99.1). Catalysed by methylmalonyl-CoA/ethylmalonyl-CoA epimerase: A4V03_12420.
  2-Oxoglutarate <=> L-Glutamate. L-Glutamate + NADP+ + H2O <=> 2-Oxoglutarate + Ammonia + NADPH + H+ (R00248, EC 1.4.1.13, 1.4.1.4). Catalysed by glutamate dehydrogenase (NADP+): A4V03_13125, A4V03_13235; glutamate synthase (NADPH) large chain: A4V03_10155; glutamate synthase (NADPH) small chain: A4V03_02875, A4V03_10160.
  D-Erythrose 4-phosphate + Glycerone phosphate <=> Sedoheptulose 1,7-bisphosphate. Sedoheptulose 1,7-bisphosphate <=> Glycerone phosphate + D-Erythrose 4-phosphate (R01829, EC 4.1.2.13). Catalysed by fructose-bisphosphate aldolase, class II: A4V03_12445.
  5'-Methylthioadenosine <=> 5-Methylthio-D-ribose. 5'-Methylthioadenosine + H2O <=> Adenine + 5-Methylthio-D-ribose (R01401, EC 3.2.2.9). Catalysed by adenosylhomocysteine nucleosidase: A4V03_03390.
  Hydroxypyruvate <=> D-Glycerate. D-Glycerate + NAD+ <=> Hydroxypyruvate + NADH + H+ (R01388, EC 1.1.1.29). Catalysed by glycerate dehydrogenase: A4V03_07090.
  D-Glycerate <=> 2-Phospho-D-glycerate. D-Glycerate + ATP <=> 2-Phospho-D-glycerate + ADP (R08572, EC 2.7.1.165). Catalysed by glycerate 2-kinase: A4V03_16840.
  L-Glutamate <=> L-Glutamyl-tRNA(Glu). tRNA(Glu) + L-Glutamate + ATP <=> L-Glutamyl-tRNA(Glu) + Diphosphate + AMP (R05578, EC 6.1.1.24). Catalysed by nondiscriminating glutamyl-tRNA synthetase: A4V03_16475.
  Hydroxymethylbilane <=> Uroporphyrinogen III. Hydroxymethylbilane <=> Uroporphyrinogen III + H2O (R03165, EC 4.2.1.75). Catalysed by uroporphyrinogen-III synthase: A4V03_18465.
  Coproporphyrinogen III <=> Protoporphyrinogen IX. Coproporphyrinogen III + 2 S-Adenosyl-L-methionine <=> Protoporphyrinogen IX + 2 CO2 + 2 L-Methionine + 2 5'-Deoxyadenosine (R06895, EC 1.3.98.3). Catalysed by oxygen-independent coproporphyrinogen III oxidase: A4V03_11130.
  2-Phosphoglycolate <=> Glycolate. 2-Phosphoglycolate + H2O <=> Glycolate + Orthophosphate (R01334, EC 3.1.3.18). Catalysed by phosphoglycolate phosphatase: A4V03_02480.
  Uridine <=> alpha-D-Ribose 1-phosphate. Uridine + Orthophosphate <=> Uracil + alpha-D-Ribose 1-phosphate (R01876, EC 2.4.2.3). Catalysed by uridine phosphorylase: A4V03_04225.
  2-Methoxy-6-all-trans-polyprenyl-1,4-benzoquinol <=> 5-Methoxy-2-methyl-3-(all-trans-polyprenyl)benzene-1,4-diol. S-Adenosyl-L-methionine + 2-Methoxy-6-all-trans-polyprenyl-1,4-benzoquinol <=> S-Adenosyl-L-homocysteine + 5-Methoxy-2-methyl-3-(all-trans-polyprenyl)benzene-1,4-diol (R09737, EC 2.1.1.201). Catalysed by demethylmenaquinone methyltransferase / 2-methoxy-6-polyprenyl-1,4-benzoquinol methylase: A4V03_02595.
  UDP-glucose <=> UDP-glucuronate. UDP-glucose + H2O + 2 NAD+ <=> UDP-glucuronate + 2 NADH + 2 H+ (R00286, EC 1.1.1.22). Catalysed by UDPglucose 6-dehydrogenase: A4V03_08665.
  D-Xylulose <=> D-Xylulose 5-phosphate. ATP + D-Xylulose <=> ADP + D-Xylulose 5-phosphate (R01639, EC 2.7.1.17). Catalysed by xylulokinase: A4V03_03340, A4V03_08850.
  N-Succinyl-2-L-amino-6-oxoheptanedioate <=> N-Succinyl-LL-2,6-diaminoheptanedioate. N-Succinyl-LL-2,6-diaminoheptanedioate + 2-Oxoglutarate <=> N-Succinyl-2-L-amino-6-oxoheptanedioate + L-Glutamate (R04475, EC 2.6.1.17). Catalysed by acetylornithine/N-succinyldiaminopimelate aminotransferase: A4V03_00820.
  Cob(II)yrinate a,c diamide <=> Adenosyl cobyrinate a,c diamide. 2 ATP + 2 Cob(II)yrinate a,c diamide + [Reduced NADPH---hemoprotein reductase] <=> 2 Triphosphate + 2 Adenosyl cobyrinate a,c diamide + [Oxidized NADPH---hemoprotein reductase] (R12184, EC 2.5.1.17). Catalysed by cob(I)alamin adenosyltransferase: A4V03_16525.
  (GlcA)2 (GlcN)1 (GlcNAc)1 (S)3 <=> (GlcA)2 (GlcN)1 (GlcNAc)1 (S)2. G13036 + H2O <=> G13037 + Sulfate (R07814, EC 3.10.1.1). Catalysed by N-sulfoglucosamine sulfohydrolase: A4V03_17470.
  (GlcA)2 (GlcNAc)2 (S)2 <=> (GlcA)2 (GlcNAc)1 (S)2. G13038 + H2O <=> G13039 + N-Acetyl-D-glucosamine (R07816, EC 3.2.1.50). Catalysed by alpha-N-acetylglucosaminidase: A4V03_00050, A4V03_16825, A4V03_16845.
  Phenylacetic acid <=> Phenylacetyl-CoA. ATP + Phenylacetic acid + CoA <=> AMP + Diphosphate + Phenylacetyl-CoA (R02539, EC 6.2.1.30). Catalysed by phenylacetate-CoA ligase: A4V03_10095.
  ADP <=> dADP. dADP + Thioredoxin disulfide + H2O <=> Thioredoxin + ADP (R02017, EC 1.17.4.1). Catalysed by ribonucleoside-diphosphate reductase alpha chain: A4V03_13830.
  GDP <=> dGDP. dGDP + Thioredoxin disulfide + H2O <=> GDP + Thioredoxin (R02019, EC 1.17.4.1). Catalysed by ribonucleoside-diphosphate reductase alpha chain: A4V03_13830.
  CDP <=> dCDP. dCDP + Thioredoxin disulfide + H2O <=> Thioredoxin + CDP (R02024, EC 1.17.4.1). Catalysed by ribonucleoside-diphosphate reductase alpha chain: A4V03_13830.
  UDP <=> dUDP. dUDP + Thioredoxin disulfide + H2O <=> Thioredoxin + UDP (R02018, EC 1.17.4.1). Catalysed by ribonucleoside-diphosphate reductase alpha chain: A4V03_13830.
  L-Leucine <=> 4-Methyl-2-oxopentanoate. L-Leucine + 2-Oxoglutarate <=> 4-Methyl-2-oxopentanoate + L-Glutamate (R01090, EC 2.6.1.42). Catalysed by branched-chain amino acid aminotransferase: A4V03_01450.
  Oxaloacetate <=> L-Aspartate. L-Aspartate + 2-Oxoglutarate <=> Oxaloacetate + L-Glutamate (R00355, EC 2.6.1.1). Catalysed by aspartate aminotransferase: A4V03_11410, A4V03_14670.
  Indoleglycerol phosphate <=> Indole. Indoleglycerol phosphate <=> Indole + D-Glyceraldehyde 3-phosphate (R02340, EC 4.2.1.20). Catalysed by tryptophan synthase alpha chain: A4V03_10245; tryptophan synthase beta chain: A4V03_10215; tryptophan synthase beta chain: A4V03_04755.
  L-2-Amino-6-oxoheptanedioate <=> meso-2,6-Diaminoheptanedioate. meso-2,6-Diaminoheptanedioate + NADP+ + H2O <=> L-2-Amino-6-oxoheptanedioate + Ammonia + NADPH + H+ (R02755, EC 1.4.1.16). Catalysed by diaminopimelate dehydrogenase: A4V03_13265.
  Acetate <=> Acetyl-CoA. ATP + Acetate + CoA <=> AMP + Diphosphate + Acetyl-CoA (R00235, EC 6.2.1.1). Catalysed by acetyl-CoA synthetase: A4V03_00805.
  5,10-Methylenetetrahydrofolate <=> 5-Methyltetrahydrofolate. 5-Methyltetrahydrofolate + NAD+ <=> 5,10-Methylenetetrahydrofolate + NADH + H+ (R07168, EC 1.5.1.54). Catalysed by methylenetetrahydrofolate reductase (NADH): A4V03_01105.
  4-Phospho-D-erythronate <=> 2-Oxo-3-hydroxy-4-phosphobutanoate. 4-Phospho-D-erythronate + NAD+ <=> 2-Oxo-3-hydroxy-4-phosphobutanoate + NADH + H+ (R04210, EC 1.1.1.290). Catalysed by erythronate-4-phosphate dehydrogenase: A4V03_19195.
  2-Oxo-3-hydroxy-4-phosphobutanoate <=> O-Phospho-4-hydroxy-L-threonine. O-Phospho-4-hydroxy-L-threonine + 2-Oxoglutarate <=> 2-Oxo-3-hydroxy-4-phosphobutanoate + L-Glutamate (R05085, EC 2.6.1.52). Catalysed by phosphoserine aminotransferase: A4V03_07225.
  3-Amino-2-oxopropyl phosphate <=> Pyridoxine phosphate. 3-Amino-2-oxopropyl phosphate + 1-Deoxy-D-xylulose 5-phosphate <=> Pyridoxine phosphate + Orthophosphate + 2 H2O (R05838, EC 2.6.99.2). Catalysed by pyridoxine 5-phosphate synthase: A4V03_01550.
  IMP <=> Inosine. IMP + H2O <=> Inosine + Orthophosphate (R01126, EC 3.1.3.5). Catalysed by 5'-nucleotidase: A4V03_15505; 5'/3'-nucleotidase: A4V03_01920.
  AMP <=> Adenosine. AMP + H2O <=> Adenosine + Orthophosphate (R00183, EC 3.1.3.5). Catalysed by 5'-nucleotidase: A4V03_15505; 5'/3'-nucleotidase: A4V03_01920.
  Inosine <=> Hypoxanthine. Inosine + Orthophosphate <=> Hypoxanthine + alpha-D-Ribose 1-phosphate (R01863, EC 2.4.2.1). Catalysed by purine-nucleoside phosphorylase: A4V03_14860.
  Thiamin monophosphate <=> Thiamine. Thiamin monophosphate + H2O <=> Thiamine + Orthophosphate (R02135, EC 3.1.3.1, 3.1.3.100). Catalysed by alkaline phosphatase: A4V03_00655; ribosome biogenesis GTPase / thiamine phosphate phosphatase: A4V03_14240.

The pathway described above: Metabolic pathways - Bacteroides caecimuris
KEGG pathway bcae01100
